iMF721 (SophiaSantos/DesignOptimizationMicrobialCommunities), a genome-scale metabolic model of an organism or community that the file does not name: subsystems with one or two reactions
The model file names no subsystems; reactions are grouped by the subsystem or pathway that their identifiers have in BiGG, VMH, KEGG or MetaCyc, so a group may be only a fragment of its pathway.

L-lysine biosynthesis I
1. L-Aspartate-4-semialdehyde hydro-lyase (adding pyruvate and (rxn01644), EC 4.2.1.52
   L-Aspartate4-semialdehyde + Pyruvate_C3H3O3 => 2 H2O_H2O + H+ + Dihydrodipicolinate_C7H5NO4  (cytosol)

Methane metabolism
1. D-Fructose-1,6-bisphosphate D-glyceraldehyde-3-phosphate-lyase (rxn00786), EC 4.1.2.13
   D-fructose-1,6-bisphosphate_C6H12O12P2 <=> Glyceraldehyde3-phosphate_C3H6O6P + Glycerone-phosphate_C3H6O6P  (cytosol)
2. D-Fructose-1,6-bisphosphate 1-phosphohydrolase (rxn00549), EC 3.1.3.11
   H2O_H2O + D-fructose-1,6-bisphosphate_C6H12O12P2 => D-fructose-6-phosphate_C6H12O9P + H+ + Phosphate_HO4P  (cytosol)

Carbon fixation in photosynthetic organisms
1. D-Fructose 6-phosphate:D-glyceraldehyde-3-phosphate glycolaldehyde (rxn00785), EC 2.2.1.1
   D-fructose-6-phosphate_C6H12O9P + Glyceraldehyde3-phosphate_C3H6O6P <=> D-Xylulose5-phosphate_C5H10O8P + D-Erythrose4-phosphate_C4H8O7P  (cytosol)
2. Sedoheptulose 1,7-bisphosphate D-glyceraldehyde-3-phosphate-lyase (rxn01334), EC 4.1.2.-, 4.1.2.13
   Sedoheptulose 1,7-bisphosphate <=> D-Erythrose4-phosphate_C4H8O7P + Glycerone-phosphate_C3H6O6P  (cytosol)

Tropane, piperidine and pyridine alkaloid biosynthesis
1. 2-Aminoadipate 6-semialdehyde (rxn01664), EC 1.4.1.18
   2-Aminoadipate 6-semialdehyde => H2O_H2O + H+ + delta1-Piperideine-6-L-carboxylate_C6H8NO2  (cytosol)

rubber biosynthesis
1. Farnesyl diphosphate:Isopentenyl diphosphate farnesyl transferase (rxn03843), EC 2.5.1.-
   Farnesyldiphosphate_C15H26O7P2 + Isopentenyldiphosphate_C5H10O7P2 <=> PPi_H2O7P2 + trans,trans,cis-Geranylgeranyl diphosphate  (cytosol)

Taurine and hypotaurine metabolism
1. 3-Sulfoalanine carboxy-lyase (rxn01231), EC 4.1.1.-, 4.1.1.15, 4.1.1.29
   H+ + 2-Amino-3-sulfopropionic acid_C3H6NO5S <=> Taurine + CO2_CO2  (cytosol)
2. Taurine, 2-oxoglutarate:O2 oxidoreductase (sulfite-forming) (rxn03630), EC 1.14.11.17
   Taurine + 2-Oxoglutarate_C5H4O5 + O2 => CO2_CO2 + Succinate_C4H4O4 + Aminoacetaldehyde_C2H6NO + Sulfite_HO3S  (cytosol)

pyruvate fermentation to propanoate I
1. Propanoyl-CoA: succinate CoA-transferase (rxn09174), EC 2.8.3.-
   Propionyl-CoA_C24H37N7O17P3S + Succinate_C4H4O4 <=> Propionate_C3H5O2 + Succinyl-CoA_C25H36N7O19P3S  (cytosol)

Cyanoamino acid metabolism
1. (5-Glutamyl)-peptide:amino-acid 5-glutamyltransferase (rxn02791), EC 2.3.2.2
   L-Glutamate_C5H8NO4 + L-3-Cyanoalanine_C4H6N2O2 <=> gamma-Glutamyl-beta-cyanoalanine_C9H12N3O5 + H2O_H2O  (cytosol)
2. gamma-Glutamyl-beta-aminopropiononitrile amidohydrolase (rxn14123), EC 2.3.2.2
   L-Glutamate_C5H8NO4 + 3-Aminopropiononitrile_C3H7N2 <=> H2O_H2O + gamma-Glutamyl-3-aminopropiononitrile_C8H13N3O3  (cytosol)

Benzoate degradation
1. (S)-3-Hydroxybutanoyl-CoA:NADP+ oxidoreductase (rxn01452), EC 1.1.1.157
   NADP_C21H26N7O17P3 + (S)-3-Hydroxybutyryl-CoA_C25H39N7O18P3S <=> H+ + NADPH_C21H27N7O17P3 + Acetoacetyl-CoA_C25H37N7O18P3S  (cytosol)

Lipid A-core biosynthesis (E. coli K-12)
1. heptosyltransferase II (LPS core synthesis) (rxn08711), EC 2.-.-.-
   ADP-L-glycero-D-manno-heptose_C17H25N5O16P2 + heptosyl-kdo2-lipidA_C117H210N2O45P2 <=> heptosyl-heptosyl-kdo2-lipidA_C124H222N2O51P2 + ADP_C10H13N5O10P2  (cytosol)

Biosynthesis of siderophore group nonribosomal peptides
1. Isochorismate pyruvate-hydrolase (rxn02177), EC 3.3.2.1
   H2O_H2O + Isochorismate_C10H8O6 => Pyruvate_C3H3O3 + 2,3-Dihydroxy-2,3-dihydrobenzoate_C7H7O4  (cytosol)
2. 2,3-dihydro-2,3-dihydroxybenzoate:NAD+ oxidoreductase (rxn01094), EC 1.3.1.28
   NAD_C21H26N7O14P2 + 2,3-Dihydroxy-2,3-dihydrobenzoate_C7H7O4 <=> H+ + NADH_C21H27N7O14P2 + 2,3-Dihydroxybenzoic acid_C7H5O4  (cytosol)

Aminobenzoate degradation
1. 4-Nitrophenyl phosphate phosphohydrolase (rxn02166), EC 3.1.3.1, 3.1.3.2, 3.1.3.41
   H2O_H2O + 4-Nitrophenyl phosphate => PNP_C6H5NO3 + H+ + Phosphate_HO4P  (cytosol)

aerobic respiration I (cytochrome c)
1. NADH dehydrogenase (ubiquinone-8 ) (rxn08975), EC 1.6.5.2, 1.6.5.3, 1.6.5.9
   H+ + NADH_C21H27N7O14P2 + Ubiquinone-8 => NAD_C21H26N7O14P2 + Ubiquinol-8  (cytosol)
2. succinate dehydrogenase (irreversible) (rxn09272), EC 1.3.5.1, 1.3.99.1
   Ubiquinone-8 + Succinate_C4H4O4 <=> Ubiquinol-8 + Fumarate_C4H2O4  (cytosol)

ophiobolin F biosynthesis
1. GGTT (rxn05287), EC 2.5.1.81
   Isopentenyldiphosphate_C5H10O7P2 + Geranylgeranyl diphosphate <=> PPi_H2O7P2 + pendp_C25H42O7P2  (cytosol)

glycerol-3-phosphate to cytochrome bo oxidase electron transfer
1. glycerol-3-phosphate dehydrogenase (ubiquinone-8) (rxn08556), EC 1.1.5.3, 1.1.99.5
   Ubiquinone-8 + Glycerol-3-phosphate_C3H8O6P => Ubiquinol-8 + Glycerone-phosphate_C3H6O6P  (cytosol)
2. glycerol-3-phosphate dehydrogenase (demethylmenaquinone-8) (rxn08558), EC 1.1.5.3, 1.1.99.5
   2-Demethylmenaquinone 8 + Glycerol-3-phosphate_C3H8O6P => 2-Demethylmenaquinol 8 + Glycerone-phosphate_C3H6O6P  (cytosol)

L-valine degradation I
1. 2-Methylpropanoyl-CoA:(acceptor) 2,3-oxidoreductase (rxn01924), EC 1.3.8.-
   Isobutyryl-CoA_C25H39N7O17P3S + FAD_C27H31N9O15P2 <=> Methacrylyl-CoA_C25H37N7O17P3S + FADH2_C27H33N9O15P2  (cytosol)

superpathway of histidine, purine, and pyrimidine biosynthesis
1. dihydoorotic acid dehydrogenase (quinone8) (rxn08335), EC 1.3.3.1, 1.3.5.2
   Ubiquinone-8 + S-Dihydroorotate_C5H5N2O4 => Orotate_C5H3N2O4 + Ubiquinol-8  (cytosol)

superpathway of chorismate metabolism
1. 1,4-dihydroxy-2-naphthoate octaprenyltransferase (rxn08333), EC 2.5.1.74
   1-4-Dihydroxy-2-naphthoate_C11H7O4 + H+ + Farnesylfarnesylgeraniol_C40H66O7P2 => PPi_H2O7P2 + 2-Demethylmenaquinol 8 + CO2_CO2  (cytosol)
2. GTP 7,8-8,9-dihydrolase (rxn00299), EC 3.5.4.16
   H2O_H2O + GTP_C10H13N5O14P3 => H+ + 7,8-Dihydroneopterin 3'-triphosphate + Formate_CHO2  (cytosol)

D-Alanine metabolism
1. L-Alanine racemase (rxn00283), EC 5.1.1.1
   L-Alanine <=> D-Alanine  (cytosol)
2. D-AlanineD-Alanine ligase (ADP-forming) (rxn00851), EC 6.3.2.4
   ATP_C10H13N5O13P3 + 2 D-Alanine <=> H+ + Ala-Ala + Phosphate_HO4P + ADP_C10H13N5O10P2  (cytosol)

pentose phosphate pathway (oxidative branch) I
1. D-Glucose-6-phosphate:NADP+ 1-oxoreductase (rxn00604), EC 1.1.1.363, 1.1.1.49
   NADP_C21H26N7O17P3 + D-glucose-6-phosphate <=> H+ + NADPH_C21H27N7O17P3 + 6-phospho-D-glucono-1-5-lactone_C6H10O9P  (cytosol)

pyruvate fermentation to hexanol (engineered)
1. acyl-CoA dehydrogenase (hexanoyl-CoA) (rxn10010), EC 1.3.1.44
   (2E)-Hexenoyl-CoA_C27H41N7O17P3S + H+ + NADH_C21H27N7O14P2 => NAD_C21H26N7O14P2 + Hexanoyl-CoA_C27H43N7O17P3S  (cytosol)

Pentose and glucuronate interconversions
1. UTP:alpha-D-glucose-1-phosphate uridylyltransferase (rxn00213), EC 2.7.7.9
   UTP_C9H12N2O15P3 + Glucose-1-phosphate_C6H12O9P <=> PPi_H2O7P2 + UDP-glucose_C15H22N2O17P2  (cytosol)
2. UDPglucose:NAD+ oxidoreductase (rxn00211), EC 1.1.1.22
   H2O_H2O + 2 NAD_C21H26N7O14P2 + UDP-glucose_C15H22N2O17P2 <=> UDPglucuronate_C15H19N2O18P2 + 3 H+ + 2 NADH_C21H27N7O14P2  (cytosol)

superoxide radicals degradation
1. Superoxide:superoxide oxidoreductase (rxn00206), EC 1.15.1.1
   2 O2-_HO2 <=> H2O2_H2O2 + O2  (cytosol)

long-chain fatty acid activation
1. fatty-acid--CoA ligase (octadecanoate) (rxn09449), EC 6.2.1.3
   H+ + ATP_C10H13N5O13P3 + CoA + ocdca_C18H35O2 => AMP_C10H13N5O7P + PPi_H2O7P2 + strcoa_C39H67N7O17P3S  (cytosol)
2. fatty-acid--CoA ligase (tetradecanoate) (rxn05736), EC 6.2.1.3
   H+ + ATP_C10H13N5O13P3 + CoA + Myristic acid => AMP_C10H13N5O7P + PPi_H2O7P2 + Myristoyl-CoA_C35H59N7O17P3S  (cytosol)

superpathway of phospholipid biosynthesis I (bacteria)
1. stearoyl-glycerol-3-phosphate O-acyltransferase (rxn10204), EC 2.3.1.15
   strcoa_C39H67N7O17P3S + Glycerol-3-phosphate_C3H8O6P => 1-octadecanoyl-sn-glycerol 3-phosphate + CoA  (cytosol)

Starch and sucrose metabolism
1. Amylomaltase (maltotriose) (rxn08126), EC 2.4.1.25, 2.4.1.8, 3.2.1.20
   H2O_H2O + Amylotriose => Maltose + D-Glucose  (cytosol)
2. alpha-D-Glucoside glucohydrolase (rxn00022), EC 3.2.1.20
   H2O_H2O + Maltose <=> 2 D-Glucose  (cytosol)

Inositol phosphate metabolism
1. myo-Inositol 1-phosphate phosphahydrolase (rxn00881), EC 3.1.3.25
   H2O_H2O + Inositol 1-phosphate <=> H+ + L-Inositol_C6H12O6 + Phosphate_HO4P  (cytosol)
2. myo-Inositol 4-phosphate phosphahydrolase (rxn00882), EC 3.1.3.25
   H2O_H2O + Inositol 4-phosphate => H+ + L-Inositol_C6H12O6 + Phosphate_HO4P  (cytosol)

superpathway of (Kdo)2-lipid A biosynthesis
1. D-Arabinose-5-phosphate ketol-isomerase (rxn01117), EC 5.3.1.13
   D-Arabinose5-phosphate_C5H10O8P <=> D-Ribulose5-phosphate_C5H10O8P  (cytosol)

Carbon fixation pathways in prokaryotes
1. Succinate:(acceptor) oxidoreductase (rxn00288), EC 1.3.99.1
   FAD_C27H31N9O15P2 + Succinate_C4H4O4 <=> FADH2_C27H33N9O15P2 + Fumarate_C4H2O4  (cytosol)

(aminomethyl)phosphonate degradation
1. Pyrophosphate phosphohydrolase (rxn00001), EC 3.6.1.1
   PPi_H2O7P2 + H2O_H2O => 2 H+ + 2 Phosphate_HO4P  (cytosol)

ATP biosynthesis
1. ATP synthase (four protons for one ATP) (rxn10042), EC 3.6.3.14, 7.1.2.2
   4 H+ [extra Cellular] + Phosphate_HO4P [cytosol] + ADP_C10H13N5O10P2 [cytosol] <=> H2O_H2O [cytosol] + 3 H+ [cytosol] + ATP_C10H13N5O13P3 [cytosol]

aminopropanol phosphate biosynthesis II
1. L-2-amino-3-oxobutanoate decarboxylation (spontaneous) (rxn02666)
   H+ + L-2-Amino-acetoacetate => Aminoacetone_C3H8NO + CO2_CO2  (cytosol)

glycerol degradation I
1. glycerol transport in/out via diffusion reversible (rxn05581)
   Glycerol [cytosol] <=> Glycerol [extra Cellular]